Glutathione metabolism in an organism or community that the file does not name
Subsystem of bin49.mdl (vicru93/Community-scale-metabolic-modelling-in-AD), a genome-scale metabolic model of an organism or community that the file does not name. It holds 3 reactions and 8 genes.
The model file names no subsystems; reactions are grouped by the subsystem or pathway that their identifiers have in BiGG, VMH, KEGG or MetaCyc, so a group may be only a fragment of its pathway.

- H2O2 + 2 GSH → 2 H2O + Oxidized glutathione in the cytosol. Glutathione:hydrogen-peroxide oxidoreductase (EC 1.11.1.9), encoded by bin49.fa_assembly.RAST.CDS.2159 and bin49.fa_assembly.RAST.CDS.1892.
- H2O + GSH → L-Glutamate + Cys-Gly in the cytosol. glutathione gamma-glutamylaminopeptidase (EC 3.4.19.13, 2.3.2.2), no gene assigned.
- H2O + Cys-Gly ⇌ Glycine + L-Cysteine in the cytosol. L-cysteinylglycine dipeptidase (EC 3.4.13.-, 3.4.11.23, 3.4.11.2, 3.4.13.18, 3.4.11.1), encoded by (bin49.fa_assembly.RAST.CDS.1501 and bin49.fa_assembly.RAST.CDS.1501_mRNA) or (bin49.fa_assembly.RAST.CDS.1782_mRNA and bin49.fa_assembly.RAST.CDS.1782 and bin49.fa_assembly.RAST.CDS.839 and bin49.fa_assembly.RAST.CDS.839_mRNA).

Genes: bin49.fa_assembly.RAST.CDS.1501, bin49.fa_assembly.RAST.CDS.1501_mRNA, bin49.fa_assembly.RAST.CDS.1782_mRNA, bin49.fa_assembly.RAST.CDS.1782, bin49.fa_assembly.RAST.CDS.839, bin49.fa_assembly.RAST.CDS.839_mRNA, bin49.fa_assembly.RAST.CDS.2159, bin49.fa_assembly.RAST.CDS.1892